mannitol degradation II in an organism or community that the file does not name
Subsystem of filtered-Reactions.tbl (DriesClose/Validation-PaRMMoSaHN), a genome-scale metabolic model of an organism or community that the file does not name. It holds 6 reactions and 3 genes.

reaction | equation | compartment | EC | gene rule | PMID
mannitol:NAD+ 1-oxidoreductase | NAD + D-Mannitol <=> H+ + NADH + D-Mannose | cytosol | 1.1.1.255 | KDHFCO_10325 | -
ATP:D-mannose 6-phosphotransferase | ATP + D-Mannose => H+ + ADP + D-mannose-6-phosphate | cytosol | 2.7.1.7 | KDHFCO_11945 | -
D-mannose-6-phosphate aldose-ketose-isomerase | D-mannose-6-phosphate <=> D-fructose-6-phosphate | cytosol | 5.3.1.8 | KDHFCO_09275 | -
D-mannose-6-phosphate aldose-ketose-isomerase | D-mannose-6-phosphate <=> 6-O-phosphonato-beta-D-fructofuranose | cytosol | 5.3.1.8 | KDHFCO_09275 | -
mannitol:NAD+ 1-oxidoreductase | NAD + D-Mannitol <=> H+ + NADH + ALPHA-D-MANNOSE | cytosol | 1.1.1.255 | KDHFCO_10325 | -
mannitol:NAD+ 1-oxidoreductase | NAD + D-Mannitol <=> H+ + NADH + beta-D-Mannose | cytosol | 1.1.1.255 | KDHFCO_10325 | -

Genes: KDHFCO_09275, KDHFCO_11945, KDHFCO_10325